A KEGG organism pathway
Organism: Streptomyces sp. PAMC 26508 (Prokaryotes > Bacteria > Actinomycetota > Streptomyces)
Genes are placed on KEGG's reference pathway by orthology. The organism may not use every step.

## Reactions
  3-Cyano-L-alanine => gamma-Glutamyl-beta-cyanoalanine. 3-Cyano-L-alanine + L-Glutamate <=> gamma-Glutamyl-beta-cyanoalanine + H2O (R03970, EC 2.3.2.2). Catalysed by gamma-glutamyltranspeptidase / glutathione hydrolase: F750_5878, F750_5909.
  3-Aminopropiononitrile => gamma-Glutamyl-beta-aminopropiononitrile. 3-Aminopropiononitrile + L-Glutamate <=> gamma-Glutamyl-beta-aminopropiononitrile + H2O (R03971, EC 2.3.2.2). Catalysed by gamma-glutamyltranspeptidase / glutathione hydrolase: F750_5878, F750_5909.
  Dhurrin => (S)-4-Hydroxymandelonitrile. Dhurrin + H2O <=> (S)-4-Hydroxymandelonitrile + beta-D-Glucose (R10035, EC 3.2.1.21). Catalysed by beta-glucosidase: F750_2592, F750_5015, F750_5032, F750_6097; beta-glucosidase: F750_2621, F750_4619, F750_5031, F750_5584, F750_5663.
  Glycine <=> L-Serine. 5,10-Methylenetetrahydrofolate + Glycine + H2O <=> Tetrahydrofolate + L-Serine (R00945, EC 2.1.2.1). Catalysed by glycine hydroxymethyltransferase: F750_4864, F750_4961.
  Prunasin => Mandelonitrile. Prunasin + H2O <=> Mandelonitrile + D-Glucose (R02558, EC 3.2.1.21). Catalysed by beta-glucosidase: F750_2592, F750_5015, F750_5032, F750_6097; beta-glucosidase: F750_2621, F750_4619, F750_5031, F750_5584, F750_5663.
  Amygdalin => Prunasin. Prunasin + D-Glucose <=> Amygdalin + H2O (R02985, EC 3.2.1.21). Catalysed by beta-glucosidase: F750_2592, F750_5015, F750_5032, F750_6097; beta-glucosidase: F750_2621, F750_4619, F750_5031, F750_5584, F750_5663.
  Lotaustralin => (2R)-2-Hydroxy-2-methylbutanenitrile. Lotaustralin + H2O <=> (2R)-2-Hydroxy-2-methylbutanenitrile + beta-D-Glucose (R10039, EC 3.2.1.21). Catalysed by beta-glucosidase: F750_2592, F750_5015, F750_5032, F750_6097; beta-glucosidase: F750_2621, F750_4619, F750_5031, F750_5584, F750_5663.
  Linamarin => Acetone cyanohydrin. Linamarin + H2O <=> Acetone cyanohydrin + beta-D-Glucose (R10040, EC 3.2.1.21). Catalysed by beta-glucosidase: F750_2592, F750_5015, F750_5032, F750_6097; beta-glucosidase: F750_2621, F750_4619, F750_5031, F750_5584, F750_5663.

Name of this pathway: Cyanoamino acid metabolism - Streptomyces sp. PAMC 26508
KEGG pathway strp00460
Class: Metabolism > Metabolism of other amino acids
